Vitamin B6 metabolism in an organism or community that the file does not name
Subsystem of Opt208964_1_SEED_model (binfalse/BiVeS-SBML), a genome-scale metabolic model of an organism or community that the file does not name. It holds 13 reactions and 10 genes.
The model file names no subsystems; reactions are grouped by the subsystem or pathway that their identifiers have in BiGG, VMH, KEGG or MetaCyc, so a group may be only a fragment of its pathway.

- NAD + 4-(Phosphonooxy)-threonine <=> H+ + 2-Amino-3-oxo-4-phosphonooxybutyrate + NADH in the cytosol. NAD-dependent threonine 4-phosphate dehydrogenase (EC 1.1.1.262), encoded by 0000000.0.peg.594.
- H+ + 2-Amino-3-oxo-4-phosphonooxybutyrate => CO2 + 3-Amino-2-oxopropyl phosphate in the cytosol. rxn05116, encoded by 0000000.0.peg.0.
- 1-deoxy-D-xylulose5-phosphate + 3-Amino-2-oxopropyl phosphate => 2 H+ + 2 H2O + Phosphate + Pyridoxine phosphate in the cytosol. pyridoxine 5'-phosphate synthase (EC 2.6.99.2), encoded by 0000000.0.peg.774.
- ATP + Pyridoxol <=> ADP + Pyridoxine phosphate in the cytosol. ATP:pyridoxal 5'-phosphotransferase (EC 2.7.1.35), encoded by 0000000.0.peg.5513.
- O2 + Pyridoxine phosphate => Pyridoxal phosphate + H2O2 in the cytosol. Pyridoxine 5-phosphate:oxygen oxidoreductase (deaminating) (EC 1.4.3.5), encoded by 0000000.0.peg.1050.
- Pyridoxal + ATP <=> Pyridoxal phosphate + ADP in the cytosol. ATP:pyridoxal 5'-phosphotransferase (EC 2.7.1.35), encoded by 0000000.0.peg.5513.
- H2O + 4-(Phosphonooxy)-threonine => 4-Hydroxy-L-threonine + H+ + Phosphate in the cytosol. O-Phospho-4-hydroxy-L-threonine phospho-lyase (adding water) (EC 4.2.3.1), encoded by 0000000.0.peg.3734.
- 4-(Phosphonooxy)-threonine + 2-Oxoglutarate <=> 2-Oxo-3-hydroxy-4-phosphobutanoate + L-Glutamate in the cytosol. O-Phospho-4-hydroxy-L-threonine:2-oxoglutarate aminotransferase (EC 2.6.1.52), encoded by 0000000.0.peg.3167.
- NAD + 4-Phosphoerythronate <=> H+ + 2-Oxo-3-hydroxy-4-phosphobutanoate + NADH in the cytosol. 4-phospho-D-erythronate:NAD+ 2-oxidoreductase (EC 1.1.1.290), encoded by 0000000.0.peg.1376.
- ATP + PM_c <=> Pyridoxamine phosphate + ADP in the cytosol. ATP:pyridoxal 5'-phosphotransferase (EC 2.7.1.35), encoded by 0000000.0.peg.5513.
- H2O + Pyridoxamine phosphate + O2 => Pyridoxal phosphate + NH3 + H2O2 in the cytosol. Pyridoxamine-5'-phosphate:oxygen oxidoreductase (deaminating) (EC 1.4.3.5), encoded by 0000000.0.peg.1050.
- Pyridoxol + O2 => Pyridoxal + H2O2 in the cytosol. Pyridoxine:oxygen oxidoreductase (deaminating) (EC 1.1.3.12), encoded by 0000000.0.peg.3709.
- D-Erythrose4-phosphate + H2O + NAD <=> 2 H+ + NADH + 4-Phosphoerythronate in the cytosol. D-erythrose 4-phosphate:NAD+ oxidoreductase (EC 1.2.1.72), encoded by 0000000.0.peg.3195.